# Benzoate degradation - Campylobacter jejuni subsp. doylei 269.97
KEGG pathway cjd00362
Organism: Campylobacter jejuni subsp. doylei 269.97 (Prokaryotes > Bacteria > Campylobacterota > Campylobacter)
Derived from the reference map by orthology, which does not show that the pathway is active here.
Class: Metabolism > Xenobiotics biodegradation and metabolism

Reactions
  4-Hydroxy-2-oxopentanoate => Acetaldehyde + Pyruvate. Acetaldehyde + Pyruvate <=> 4-Hydroxy-2-oxopentanoate (R00750, EC 4.1.3.39). Catalysed by 4-hydroxy 2-oxovalerate aldolase: JJD26997_0727.
  2-Hydroxymuconate <=> gamma-Oxalocrotonate (R03966, EC 5.3.2.6). Catalysed by 4-oxalocrotonate tautomerase: JJD26997_0469, JJD26997_1700.
